2702.521 (emmamglass/bacterialvaginosis_interactions): Glycerolipid metabolism
Organism: Gardnerella vaginalis
4 reactions and 6 genes.
The model file names no subsystems; reactions are grouped by the subsystem or pathway that their identifiers have in BiGG, VMH, KEGG or MetaCyc, so a group may be only a fragment of its pathway.
Identifiers like gvh:HMPREF9231_0959 are KEGG genes, often of other species, which seem to stand in for this genome's matching genes.

1. Sn-Glycerol-3-Phosphate Phosphohydrolase (rxn00610_c), EC 3.1.3.21
   Glycerol-3-phosphate + H2O → Glycerol + Phosphate  (cytosol)
   Genes: gvh:HMPREF9231_0959 or goq:ACH46_11765

2. Phosphatidylglycerol:Membrane-Derived-Oligosaccharide-D-Glucose Glycerophosphotransferase (rxn06850_c), EC 2.7.8.20
   Diglucosyl-diacylglycerol + Phosphatidylglycerol ⇌ Glycerophosphoglycoglycerolipid + 1,2-Diacyl-sn-glycerol  (cytosol)
   Genes: ctet:BN906_02139

3. ATP:1,2-diacylglycerol 3-phosphotransferase (rxn06139_c), EC 2.7.1.107
   1,2-Diacyl-sn-glycerol + ATP ⇌ 1,2-diacyl-sn-glycerol 3-phosphate + ADP + H+  (cytosol)
   Genes: apr:Apre_0330 or bado:BBMN23_0398

4. UDPglucose:1,2-diacylglycerol 3-D-glucosyltransferase (rxn06219_c), EC 2.4.1.157, 2.4.1.336
   UDP-glucose + 1,2-Diacyl-sn-glycerol ⇌ Glcbeta1->3acyl2Gro + UDP  (cytosol)
   Genes: gvg:HMPREF0421_20434